One subsystem of AGORA2 Prevotella micans DSM 21469 JCM 16134, a genome-scale metabolic model of Prevotella micans DSM 21469 JCM 16134, version 2.01: 8 reactions and 2 genes.
Reactions are grouped by the subsystem they have in other AGORA2 strains.

1. Isoleucine Transaminase, EC 2.6.1.42
   2-Oxoglutarate + L-isoleucine ⇌ 3-methyl-2-oxopentanoate + L-glutamate  (cytoplasm)
   Genes: JCM16134_RS06320
   Rhea 24804; KEGG R02199; MetaNetX MNXR96228

2. 2-oxoisovalerate dehydrogenase (acylating; 3-methyl-2-oxopentanoate), EC 1.2.1.25
   3-methyl-2-oxopentanoate + Coenzyme A + Nicotinamide adenine dinucleotide → 2-methylbutanoyl-CoA(4-) + Carbon dioxide + Nicotinamide adenine dinucleotide - reduced  (cytoplasm)
   MetaNetX MNXR79602

3. Leucine Transaminase, EC 2.6.1.42, 2.6.1.6, 2.6.1.67
   2-Oxoglutarate + L-leucine ⇌ 4-methyl-2-oxopentanoate + L-glutamate  (cytoplasm)
   Genes: JCM16134_RS06320
   Rhea 18324; KEGG R01090; MetaNetX MNXR96229

4. 2-oxoisovalerate dehydrogenase (acylating; 4-methyl-2-oxopentaoate), EC 1.2.1.25
   4-methyl-2-oxopentanoate + Coenzyme A + Nicotinamide adenine dinucleotide ⇌ Carbon dioxide + Isovaleryl-CoA + Nicotinamide adenine dinucleotide - reduced  (cytoplasm)
   MetaNetX MNXR3955

5. Valine Transaminase, EC 2.6.1.42, 2.6.1.6
   2-Oxoglutarate + L-valine ⇌ 3-methyl-2-oxobutanoate + L-glutamate  (cytoplasm)
   Genes: JCM16134_RS06320
   KEGG R01214; MetaNetX MNXR96230

6. Leucine oxidation by gut bacteria
   2 Water + 3 L-leucine → Carbon dioxide + 2 Isocaproate + Isovalerate, 3-Methylbutanoate + 3 Ammonium  (cytoplasm)

7. Methylmalonyl Coenzyme A Decarboxylase, EC 4.1.1.9
   proton + (S)-methylmalonyl-CoA(5-) → Carbon dioxide + Propanoyl-CoA  (cytoplasm)
   Genes: JCM16134_RS04555
   MetaNetX MNXR74464

8. Valine oxidation by gut bacteria
   4 Water + 5 L-valine → Carbon dioxide + proton + 6 Isobutyrate, 2-Methylpropanoate + 5 Ammonium  (cytoplasm)

Genes: JCM16134_RS06320, JCM16134_RS04555

Subsystem: Valine, leucine, and isoleucine metabolism